# Metabolic pathways - Glaciimonas sp. PAMC28666 (part 5 of 9)
KEGG pathway glc01100
Organism: Glaciimonas sp. PAMC28666 (Prokaryotes > Bacteria > Betaproteobacteria > Glaciimonas)
Derived from the reference map by orthology, which does not show that the pathway is active here.

Photorespiration (module M00532, partly present)
(7) L-Serine + Glyoxylate <=> Hydroxypyruvate + Glycine (R00588, EC 2.6.1.45). Catalysed by alanine-glyoxylate transaminase / serine-glyoxylate transaminase / serine-pyruvate transaminase: JQN73_06310.
(8) Hydroxypyruvate <=> D-Glycerate. D-Glycerate + NAD+ <=> Hydroxypyruvate + NADH + H+ (R01388, EC 1.1.1.81). Catalysed by glyoxylate/hydroxypyruvate/2-ketogluconate reductase: JQN73_08210, JQN73_17185; glyoxylate/hydroxypyruvate reductase: JQN73_09110. Alternatively: D-Glycerate + NADP+ <=> Hydroxypyruvate + NADPH + H+ (R01392, EC 1.1.1.79, 1.1.1.81). Catalysed by glyoxylate/hydroxypyruvate/2-ketogluconate reductase: JQN73_08210, JQN73_17185; glyoxylate/hydroxypyruvate reductase: JQN73_09110.
(9) D-Glycerate <=> 3-Phospho-D-glycerate. Reaction R01514. No gene is listed for this step.
(10) From the product of step 7: Glycine <=> Ammonia. Reaction R01221 (gcvP, lpdA, gcvT, gcvH), as in step 4 of module M00621.

Pimeloyl-ACP biosynthesis, BioC-BioH pathway, malonyl-ACP => pimeloyl-ACP (module M00572, partly present)
(1) Malonyl-[acyl-carrier protein] <=> Malonyl-[acp] methyl ester. S-Adenosyl-L-methionine + Malonyl-[acyl-carrier protein] <=> S-Adenosyl-L-homocysteine + Malonyl-[acp] methyl ester (R09543, EC 2.1.1.197). Catalysed by malonyl-CoA O-methyltransferase: JQN73_06885.
(2) Malonyl-[acp] methyl ester <=> 3-Ketoglutaryl-[acp] methyl ester. Malonyl-[acp] methyl ester + Malonyl-[acyl-carrier protein] <=> 3-Ketoglutaryl-[acp] methyl ester + CO2 + Acyl-carrier protein (R10115, EC 2.3.1.179, 2.3.1.41). Catalysed by 3-oxoacyl-[acyl-carrier-protein] synthase I: JQN73_01555; 3-oxoacyl-[acyl-carrier-protein] synthase II: JQN73_01540, fabF.
(3) 3-Ketoglutaryl-[acp] methyl ester <=> 3-Hydroxyglutaryl-[acp] methyl ester. 3-Ketoglutaryl-[acp] methyl ester + NADPH + H+ <=> 3-Hydroxyglutaryl-[acp] methyl ester + NADP+ (R10116, EC 1.1.1.100). Catalysed by 3-oxoacyl-[acyl-carrier protein] reductase: fabG, JQN73_04780, JQN73_09685, JQN73_12570.
(4) 3-Hydroxyglutaryl-[acp] methyl ester <=> Enoylglutaryl-[acp] methyl ester. 3-Hydroxyglutaryl-[acp] methyl ester <=> Enoylglutaryl-[acp] methyl ester + H2O (R10117, EC 4.2.1.59). Catalysed by 3-hydroxyacyl-[acyl-carrier-protein] dehydratase: fabZ.
(5) Enoylglutaryl-[acp] methyl ester <=> Glutaryl-[acp] methyl ester. Enoylglutaryl-[acp] methyl ester + NADPH + H+ <=> Glutaryl-[acp] methyl ester + NADP+ (R10118, EC 1.3.1.10). Catalysed by enoyl-[acyl-carrier protein] reductase I: fabI.
(6) Glutaryl-[acp] methyl ester <=> 3-Ketopimeloyl-[acp] methyl ester. Glutaryl-[acp] methyl ester + Malonyl-[acyl-carrier protein] <=> 3-Ketopimeloyl-[acp] methyl ester + CO2 + Acyl-carrier protein (R10119, EC 2.3.1.179, 2.3.1.41). Catalysed by 3-oxoacyl-[acyl-carrier-protein] synthase I: JQN73_01555; 3-oxoacyl-[acyl-carrier-protein] synthase II: JQN73_01540, fabF.
(7) 3-Ketopimeloyl-[acp] methyl ester <=> 3-Hydroxypimeloyl-[acp] methyl ester. 3-Ketopimeloyl-[acp] methyl ester + NADPH + H+ <=> 3-Hydroxypimeloyl-[acp] methyl ester + NADP+ (R10120, EC 1.1.1.100). Catalysed by 3-oxoacyl-[acyl-carrier protein] reductase: fabG, JQN73_04780, JQN73_09685, JQN73_12570.
(8) 3-Hydroxypimeloyl-[acp] methyl ester <=> Enoylpimeloyl-[acp] methyl ester. 3-Hydroxypimeloyl-[acp] methyl ester <=> Enoylpimeloyl-[acp] methyl ester + H2O (R10121, EC 4.2.1.59). Catalysed by 3-hydroxyacyl-[acyl-carrier-protein] dehydratase: fabZ.
(9) Enoylpimeloyl-[acp] methyl ester <=> Pimeloyl-[acyl-carrier protein] methyl ester. Enoylpimeloyl-[acp] methyl ester + NADPH + H+ <=> Pimeloyl-[acyl-carrier protein] methyl ester + NADP+ (R10122, EC 1.3.1.10). Catalysed by enoyl-[acyl-carrier protein] reductase I: fabI.
(10) Pimeloyl-[acyl-carrier protein] methyl ester <=> Pimeloyl-[acyl-carrier protein]. Reaction R09725. No gene is listed for this step.

Cobalamin biosynthesis, anaerobic, uroporphyrinogen III => sirohydrochlorin => cobyrinate a,c-diamide (module M00924, partly present)
(1) Uroporphyrinogen III <=> Precorrin 2. 2 S-Adenosyl-L-methionine + Uroporphyrinogen III <=> 2 S-Adenosyl-L-homocysteine + Precorrin 2 (R03194, EC 2.1.1.107). Catalysed by uroporphyrin-III C-methyltransferase: cobA (JQN73_13915), cobA (JQN73_20105); uroporphyrin-III C-methyltransferase: JQN73_02555.
(2) Precorrin 2 <=> Sirohydrochlorin. Reaction R03947. No gene is listed for this step.
(3) Sirohydrochlorin <=> Cobalt-sirohydrochlorin. Sirohydrochlorin + Cobalt ion <=> Cobalt-sirohydrochlorin + 2 H+ (R05807, EC 4.99.1.3). Catalysed by sirohydrochlorin cobaltochelatase: JQN73_13910.
(4) Cobalt-sirohydrochlorin <=> Cobalt-factor III. Cobalt-sirohydrochlorin + S-Adenosyl-L-methionine <=> Cobalt-factor III + S-Adenosyl-L-homocysteine (R05808, EC 2.1.1.151). Catalysed by precorrin-2/cobalt-factor-2 C20-methyltransferase: cobI (JQN73_08145).
(5) Cobalt-factor III <=> Cobalt-precorrin 4. Reaction R11580. No gene is listed for this step.
(6) Cobalt-precorrin 4 <=> Cobalt-precorrin 5A. Cobalt-precorrin 4 + S-Adenosyl-L-methionine <=> Cobalt-precorrin 5A + S-Adenosyl-L-homocysteine (R05810, EC 2.1.1.271). Catalysed by precorrin-4/cobalt-precorrin-4 C11-methyltransferase: cobM (JQN73_08140).
(7) Cobalt-precorrin 5A <=> Cobalt-precorrin 5B. Cobalt-precorrin 5A + H2O <=> Cobalt-precorrin 5B + Acetaldehyde (R07772, EC 3.7.1.12). Catalysed by cobalt-precorrin 5A hydrolase: JQN73_08135.
(8) Cobalt-precorrin 5B <=> Cobalt-precorrin 6. Cobalt-precorrin 5B + S-Adenosyl-L-methionine <=> Cobalt-precorrin 6 + S-Adenosyl-L-homocysteine (R07773, EC 2.1.1.195). Catalysed by cobalt-precorrin-5B (C1)-methyltransferase: cbiD (JQN73_08150).
(9) Cobalt-precorrin 6 <=> Cobalt-dihydro-precorrin 6. Reaction R05812. No gene is listed for this step.
(10) Cobalt-dihydro-precorrin 6 <=> Cobalt-precorrin 7. Reaction R07774. No gene is listed for this step.
(11) Cobalt-precorrin 7 <=> Cobalt-precorrin 8. Cobalt-precorrin 7 + S-Adenosyl-L-methionine <=> Cobalt-precorrin 8 + S-Adenosyl-L-homocysteine (R07775, EC 2.1.1.289). Catalysed by cobalt-precorrin-7 (C5)-methyltransferase: JQN73_08160.
(12) Cobalt-precorrin 8 <=> Cobyrinate (R05814, EC 5.4.99.60). Catalysed by precorrin-8X/cobalt-precorrin-8 methylmutase: JQN73_08155.
(13) Cobyrinate <=> Cob(II)yrinate a,c diamide. Cobyrinate + 2 L-Glutamine + 2 ATP + 2 H2O <=> Cob(II)yrinate a,c diamide + 2 L-Glutamate + 2 ADP + 2 Orthophosphate (R05815, EC 6.3.5.11). Catalysed by cobyrinic acid a,c-diamide synthase: JQN73_08115.

C5 isoprenoid biosynthesis, non-mevalonate pathway (module M00096, partly present)
(1) D-Glyceraldehyde 3-phosphate + Pyruvate <=> 1-Deoxy-D-xylulose 5-phosphate. Pyruvate + D-Glyceraldehyde 3-phosphate <=> 1-Deoxy-D-xylulose 5-phosphate + CO2 (R05636, EC 2.2.1.7). Catalysed by 1-deoxy-D-xylulose-5-phosphate synthase: dxs (JQN73_12000).
(2) 1-Deoxy-D-xylulose 5-phosphate <=> 2-C-Methyl-D-erythritol 4-phosphate. 2-C-Methyl-D-erythritol 4-phosphate + NADP+ <=> 1-Deoxy-D-xylulose 5-phosphate + NADPH + H+ (R05688, EC 1.1.1.267). Catalysed by 1-deoxy-D-xylulose-5-phosphate reductoisomerase: JQN73_17945.
(3) 2-C-Methyl-D-erythritol 4-phosphate <=> 4-(Cytidine 5'-diphospho)-2-C-methyl-D-erythritol. 2-C-Methyl-D-erythritol 4-phosphate + CTP <=> 4-(Cytidine 5'-diphospho)-2-C-methyl-D-erythritol + Diphosphate (R05633, EC 2.7.7.60). Catalysed by 2-C-methyl-D-erythritol 4-phosphate cytidylyltransferase: JQN73_00395.
(4) 4-(Cytidine 5'-diphospho)-2-C-methyl-D-erythritol <=> 2-Phospho-4-(cytidine 5'-diphospho)-2-C-methyl-D-erythritol. 4-(Cytidine 5'-diphospho)-2-C-methyl-D-erythritol + ATP <=> 2-Phospho-4-(cytidine 5'-diphospho)-2-C-methyl-D-erythritol + ADP (R05634, EC 2.7.1.148). Catalysed by 4-diphosphocytidyl-2-C-methyl-D-erythritol kinase: ispE (JQN73_11060).
(5) 2-Phospho-4-(cytidine 5'-diphospho)-2-C-methyl-D-erythritol <=> 2-C-Methyl-D-erythritol 2,4-cyclodiphosphate. 2-Phospho-4-(cytidine 5'-diphospho)-2-C-methyl-D-erythritol <=> 2-C-Methyl-D-erythritol 2,4-cyclodiphosphate + CMP (R05637, EC 4.6.1.12). Catalysed by 2-C-methyl-D-erythritol 2,4-cyclodiphosphate synthase: JQN73_00390.
(6) 2-C-Methyl-D-erythritol 2,4-cyclodiphosphate <=> 1-Hydroxy-2-methyl-2-butenyl 4-diphosphate. 2-C-Methyl-D-erythritol 2,4-cyclodiphosphate + 2 Reduced ferredoxin <=> 1-Hydroxy-2-methyl-2-butenyl 4-diphosphate + H2O + 2 Oxidized ferredoxin (R08689, EC 1.17.7.1). Catalysed by (E)-4-hydroxy-3-methylbut-2-enyl-diphosphate synthase: ispG (JQN73_01475). Alternatively: 1-Hydroxy-2-methyl-2-butenyl 4-diphosphate + H2O + Oxidized flavodoxin <=> 2-C-Methyl-D-erythritol 2,4-cyclodiphosphate + Reduced flavodoxin (R10859, EC 1.17.7.3). Catalysed by (E)-4-hydroxy-3-methylbut-2-enyl-diphosphate synthase: ispG.
(7) 1-Hydroxy-2-methyl-2-butenyl 4-diphosphate <=> Isopentenyl diphosphate. 1-Hydroxy-2-methyl-2-butenyl 4-diphosphate + 2 Reduced ferredoxin + 2 H+ <=> Isopentenyl diphosphate + 2 Oxidized ferredoxin + H2O (R05884, EC 1.17.7.4). Catalysed by 4-hydroxy-3-methylbut-2-en-1-yl diphosphate reductase: ispH (JQN73_15420).
(8) Isopentenyl diphosphate <=> Dimethylallyl diphosphate. Reaction R01123. No gene is listed for this step.

De novo pyrimidine biosynthesis, glutamine (+ PRPP) => UMP (module M00051, partly present)
(1) L-Glutamine <=> Carbamoyl phosphate. 2 ATP + L-Glutamine + HCO3- + H2O <=> 2 ADP + Orthophosphate + L-Glutamate + Carbamoyl phosphate (R00575, EC 6.3.5.5). Catalysed by carbamoyl-phosphate synthase large subunit: carB (JQN73_19020); carbamoyl-phosphate synthase small subunit: carA (JQN73_19015).
(2) Carbamoyl phosphate <=> N-Carbamoyl-L-aspartate. Carbamoyl phosphate + L-Aspartate <=> Orthophosphate + N-Carbamoyl-L-aspartate (R01397, EC 2.1.3.2). Catalysed by aspartate carbamoyltransferase catalytic subunit: JQN73_05280, JQN73_12330.
(3) N-Carbamoyl-L-aspartate <=> (S)-Dihydroorotate. (S)-Dihydroorotate + H2O <=> N-Carbamoyl-L-aspartate (R01993, EC 3.5.2.3). Catalysed by dihydroorotase: pyrC (JQN73_06745), JQN73_12335.
(4) (S)-Dihydroorotate <=> Orotate. (S)-Dihydroorotate + Quinone <=> Orotate + Hydroquinone (R01868, EC 1.3.5.2). Catalysed by dihydroorotate dehydrogenase: JQN73_17420.
(5) Orotate + 5-Phospho-alpha-D-ribose 1-diphosphate <=> Orotidine 5'-phosphate. Orotidine 5'-phosphate + Diphosphate <=> Orotate + 5-Phospho-alpha-D-ribose 1-diphosphate (R01870, EC 2.4.2.10). Catalysed by orotate phosphoribosyltransferase: pyrE (JQN73_07505).
(6) Orotidine 5'-phosphate <=> UMP. Orotidine 5'-phosphate <=> UMP + CO2 (R00965, EC 4.1.1.23). Catalysed by orotidine-5'-phosphate decarboxylase: pyrF (JQN73_05310).

Leucine degradation, leucine => acetoacetate + acetyl-CoA (module M00036, partly present)
(1) L-Leucine <=> 4-Methyl-2-oxopentanoate. L-Leucine + 2-Oxoglutarate <=> 4-Methyl-2-oxopentanoate + L-Glutamate (R01090, EC 2.6.1.42). Catalysed by branched-chain amino acid aminotransferase: JQN73_05790.
(2) 4-Methyl-2-oxopentanoate + Enzyme N6-(lipoyl)lysine => [Dihydrolipoyllysine-residue (2-methylpropanoyl)transferase] S-(3-methylbutanoyl)dihydrolipoyllysine. Reaction R07601 then R07602. No gene is listed for this step.
(3) [Dihydrolipoyllysine-residue (2-methylpropanoyl)transferase] S-(3-methylbutanoyl)dihydrolipoyllysine <=> 3-Methylbutanoyl-CoA + Enzyme N6-(dihydrolipoyl)lysine. Reaction R04097. No gene is listed for this step.
(4) Enzyme N6-(dihydrolipoyl)lysine <=> Enzyme N6-(lipoyl)lysine. Reaction R07618 (lpdA), as in step 6 of module M00009.
(5) From the product of step 3: 3-Methylbutanoyl-CoA <=> 3-Methylcrotonyl-CoA. 3-Methylbutanoyl-CoA + FAD <=> 3-Methylcrotonyl-CoA + FADH2 (R04095, EC 1.3.8.4, 1.3.8.7). Catalysed by acyl-CoA dehydrogenase: JQN73_04350, JQN73_04415, JQN73_08955, JQN73_16695, JQN73_16820; isovaleryl-CoA dehydrogenase: JQN73_09030.
(6) 3-Methylcrotonyl-CoA <=> 3-Methylglutaconyl-CoA. ATP + 3-Methylcrotonyl-CoA + HCO3- <=> ADP + Orthophosphate + 3-Methylglutaconyl-CoA (R04138, EC 6.4.1.4). Catalysed by 3-methylcrotonyl-CoA carboxylase alpha subunit: JQN73_09105; 3-methylcrotonyl-CoA carboxylase beta subunit: JQN73_09065.
(7) 3-Methylglutaconyl-CoA <=> (S)-3-Hydroxy-3-methylglutaryl-CoA. (S)-3-Hydroxy-3-methylglutaryl-CoA <=> 3-Methylglutaconyl-CoA + H2O (R02085, EC 4.2.1.18). Catalysed by methylglutaconyl-CoA hydratase: JQN73_09075.
(8) (S)-3-Hydroxy-3-methylglutaryl-CoA <=> Acetoacetate. (S)-3-Hydroxy-3-methylglutaryl-CoA <=> Acetyl-CoA + Acetoacetate (R01360, EC 4.1.3.4). Catalysed by hydroxymethylglutaryl-CoA lyase: JQN73_09115, JQN73_15755, JQN73_18605.

Cobalamin biosynthesis, aerobic, uroporphyrinogen III => precorrin 2 => cobyrinate a,c-diamide (module M00925, partly present)
(1) Uroporphyrinogen III <=> Precorrin 2. Reaction R03194 (cobA, JQN73_02555), as in step 1 of module M00924.
(2) Precorrin 2 <=> Precorrin 3A. S-Adenosyl-L-methionine + Precorrin 2 <=> S-Adenosyl-L-homocysteine + Precorrin 3A + H+ (R03948, EC 2.1.1.130). Catalysed by precorrin-2/cobalt-factor-2 C20-methyltransferase: cobI.
(3) Precorrin 3A <=> Precorrin 3B. Reaction R05217. No gene is listed for this step.
(4) Precorrin 3B <=> Precorrin 4. Reaction R05180. No gene is listed for this step.
(5) Precorrin 4 <=> Precorrin 5. S-Adenosyl-L-methionine + Precorrin 4 <=> S-Adenosyl-L-homocysteine + Precorrin 5 (R05181, EC 2.1.1.133). Catalysed by precorrin-4/cobalt-precorrin-4 C11-methyltransferase: cobM.
(6) Precorrin 5 <=> Precorrin 6X. Reaction R05219. No gene is listed for this step.
(7) Precorrin 6X <=> Precorrin 6Y. Reaction R05150. No gene is listed for this step.
(8) Precorrin 6Y <=> Precorrin 8X. Reaction R05149. No gene is listed for this step.
(9) Precorrin 8X <=> Hydrogenobyrinate (R05177, EC 5.4.99.61). Catalysed by precorrin-8X/cobalt-precorrin-8 methylmutase: JQN73_08155.
(10) Hydrogenobyrinate <=> Hydrogenobyrinate a,c diamide. Hydrogenobyrinate + 2 L-Glutamine + 2 ATP + 2 H2O <=> Hydrogenobyrinate a,c diamide + 2 Orthophosphate + 2 L-Glutamate + 2 ADP (R05224, EC 6.3.5.9). Catalysed by cobyrinic acid a,c-diamide synthase: JQN73_08115.
(11) Hydrogenobyrinate a,c diamide <=> Cob(II)yrinate a,c diamide. Hydrogenobyrinate a,c diamide + Cobalt ion + ATP + H2O <=> Cob(II)yrinate a,c diamide + Orthophosphate + ADP + H+ (R05227, EC 6.6.1.2). Catalysed by cobaltochelatase CobN: JQN73_08170; cobaltochelatase CobS: JQN73_01155; cobaltochelatase CobT: JQN73_01150.

Thiamine biosynthesis, prokaryotes, AIR (+ DXP/tyrosine) => TMP/TPP (module M00127, partly present)
(1) Sulfur-carrier protein <=> Adenylyl-[sulfur-carrier protein]. Reaction R07459. No gene is listed for this step.
(2) Adenylyl-[sulfur-carrier protein] <=> Thiocarboxy-[sulfur-carrier protein]. Reaction R07461. No gene is listed for this step.
(3) New starting compound: L-Tyrosine <=> Iminoglycine. Reaction R10246. No gene is listed for this step.
(4) 1-Deoxy-D-xylulose 5-phosphate + Iminoglycine + Thiocarboxy-[sulfur-carrier protein] <=> 2-[(2R,5Z)-2-Carboxy-4-methylthiazol-5(2H)-ylidene]ethyl phosphate. 1-Deoxy-D-xylulose 5-phosphate + Iminoglycine + Thiocarboxy-[sulfur-carrier protein] <=> 2-[(2R,5Z)-2-Carboxy-4-methylthiazol-5(2H)-ylidene]ethyl phosphate + Sulfur-carrier protein + 2 H2O (R10247, EC 2.8.1.10). Catalysed by thiazole synthase: JQN73_01180, JQN73_11920.
(5) 2-[(2R,5Z)-2-Carboxy-4-methylthiazol-5(2H)-ylidene]ethyl phosphate <=> 2-(2-Carboxy-4-methylthiazol-5-yl)ethyl phosphate. Reaction R09977. No gene is listed for this step.
(6) New starting compound: Aminoimidazole ribotide <=> 4-Amino-2-methyl-5-(phosphooxymethyl)pyrimidine. Aminoimidazole ribotide + S-Adenosyl-L-methionine <=> 4-Amino-2-methyl-5-(phosphooxymethyl)pyrimidine + 5'-Deoxyadenosine + L-Methionine + Formate + CO (R03472, EC 4.1.99.17). Catalysed by phosphomethylpyrimidine synthase: thiC (JQN73_11910).
(7) 4-Amino-2-methyl-5-(phosphooxymethyl)pyrimidine <=> 4-Amino-5-hydroxymethyl-2-methylpyrimidine diphosphate. ATP + 4-Amino-2-methyl-5-(phosphooxymethyl)pyrimidine <=> ADP + 4-Amino-5-hydroxymethyl-2-methylpyrimidine diphosphate (R04509, EC 2.7.4.7). Catalysed by hydroxymethylpyrimidine/phosphomethylpyrimidine kinase: JQN73_11925, JQN73_12275.
(8) 4-Amino-5-hydroxymethyl-2-methylpyrimidine diphosphate + 2-(2-Carboxy-4-methylthiazol-5-yl)ethyl phosphate <=> Thiamin monophosphate. 4-Amino-5-hydroxymethyl-2-methylpyrimidine diphosphate + 2-(2-Carboxy-4-methylthiazol-5-yl)ethyl phosphate <=> Thiamin monophosphate + Diphosphate + CO2 (R10712, EC 2.5.1.3). Catalysed by thiamine-phosphate pyrophosphorylase: JQN73_11930.
(9) Thiamin monophosphate <=> Thiamin diphosphate. ATP + Thiamin monophosphate <=> ADP + Thiamin diphosphate (R00617, EC 2.7.4.16). Catalysed by thiamine-monophosphate kinase: thiL (JQN73_05295).

Pyridoxal phosphate biosynthesis, erythrose-4P => pyridoxal-P (module M00124, partly present)
(1) D-Erythrose 4-phosphate <=> 4-Phospho-D-erythronate. Reaction R01825. No gene is listed for this step.
(2) 4-Phospho-D-erythronate <=> 2-Oxo-3-hydroxy-4-phosphobutanoate. Reaction R04210. No gene is listed for this step.
(3) 2-Oxo-3-hydroxy-4-phosphobutanoate <=> O-Phospho-4-hydroxy-L-threonine. O-Phospho-4-hydroxy-L-threonine + 2-Oxoglutarate <=> 2-Oxo-3-hydroxy-4-phosphobutanoate + L-Glutamate (R05085, EC 2.6.1.52). Catalysed by phosphoserine aminotransferase: serC.
(4) O-Phospho-4-hydroxy-L-threonine <=> 2-Amino-3-oxo-4-phosphonooxybutyrate. O-Phospho-4-hydroxy-L-threonine + NAD+ <=> 2-Amino-3-oxo-4-phosphonooxybutyrate + NADH + H+ (R05681, EC 1.1.1.262). Catalysed by 4-hydroxythreonine-4-phosphate dehydrogenase: JQN73_12955, pdxA (JQN73_13335).
(5) 2-Amino-3-oxo-4-phosphonooxybutyrate <=> 3-Amino-2-oxopropyl phosphate. 2-Amino-3-oxo-4-phosphonooxybutyrate <=> 3-Amino-2-oxopropyl phosphate + CO2 (R07406, EC 1.1.1.262). Catalysed by 4-hydroxythreonine-4-phosphate dehydrogenase: JQN73_12955, pdxA.
(6) 3-Amino-2-oxopropyl phosphate <=> Pyridoxine phosphate. 3-Amino-2-oxopropyl phosphate + 1-Deoxy-D-xylulose 5-phosphate <=> Pyridoxine phosphate + Orthophosphate + 2 H2O (R05838, EC 2.6.99.2). Catalysed by pyridoxine 5-phosphate synthase: pdxJ (JQN73_03400).
(7) Pyridoxine phosphate <=> Pyridoxal phosphate. Pyridoxine phosphate + Oxygen <=> Hydrogen peroxide + Pyridoxal phosphate (R00278, EC 1.4.3.5). Catalysed by pyridoxamine 5'-phosphate oxidase: pdxH (JQN73_05730).

Trehalose biosynthesis, D-glucose-1P => trehalose (module M00565, partly present)
(1) D-Glucose 1-phosphate <=> ADP-glucose. Reaction R00948. No gene is listed for this step.
(2) ADP-glucose <=> Amylose. ADP-glucose + Amylose <=> ADP + Amylose (R02421, EC 2.4.1.21). Catalysed by starch synthase: glgA (JQN73_04530).
(3) Amylose <=> Starch (R02110, EC 2.4.1.18). Catalysed by 1,4-alpha-glucan branching enzyme: glgB (JQN73_04515).
(4) Starch <=> Maltodextrin. Starch + n H2O <=> (n+1) Maltodextrin (R11261, EC 3.2.1.68). Catalysed by isoamylase: glgX (JQN73_04510).
(5) Maltodextrin <=> 1-alpha-D-[(1->4)-alpha-D-Glucosyl](n-1)-alpha-D-glucopyranoside (R01824, EC 5.4.99.15). Catalysed by (1->4)-alpha-D-glucan 1-alpha-D-glucosylmutase: treY (JQN73_04495).
(6) 1-alpha-D-[(1->4)-alpha-D-Glucosyl](n-1)-alpha-D-glucopyranoside <=> alpha,alpha-Trehalose. 1-alpha-D-[(1->4)-alpha-D-Glucosyl](n-1)-alpha-D-glucopyranoside + H2O <=> alpha,alpha-Trehalose + Maltodextrin (R11256, EC 3.2.1.141). Catalysed by maltooligosyltrehalose trehalohydrolase: treZ (JQN73_04505).

ADP-LDmanHep biosynthesis, sedoheptulose-7P => ADP-LDmanHep (module M00064, partly present)
(1) Sedoheptulose 7-phosphate <=> D-glycero-beta-D-manno-Heptose 7-phosphate (R05645, EC 5.3.1.28). Catalysed by D-sedoheptulose 7-phosphate isomerase: JQN73_07560.
(2) D-glycero-beta-D-manno-Heptose 7-phosphate <=> D-glycero-beta-D-manno-Heptose 1,7-bisphosphate. ATP + D-glycero-beta-D-manno-Heptose 7-phosphate <=> ADP + D-glycero-beta-D-manno-Heptose 1,7-bisphosphate (R05646, EC 2.7.1.167). Catalysed by D-glycero-beta-D-manno-heptose-7-phosphate kinase: rfaE1 (JQN73_05450).
(3) D-glycero-beta-D-manno-Heptose 1,7-bisphosphate <=> D-glycero-beta-D-manno-Heptose 1-phosphate. D-glycero-beta-D-manno-Heptose 1,7-bisphosphate + H2O <=> D-glycero-beta-D-manno-Heptose 1-phosphate + Orthophosphate (R05647, EC 3.1.3.82). Catalysed by D-glycero-D-manno-heptose 1,7-bisphosphate phosphatase: gmhB (JQN73_13365).
(4) D-glycero-beta-D-manno-Heptose 1-phosphate <=> ADP-D-glycero-beta-D-manno-heptose. ATP + D-glycero-beta-D-manno-Heptose 1-phosphate <=> Diphosphate + ADP-D-glycero-beta-D-manno-heptose (R05644, EC 2.7.7.70). Catalysed by D-glycero-beta-D-manno-heptose 1-phosphate adenylyltransferase: rfaE2 (JQN73_06905).
(5) ADP-D-glycero-beta-D-manno-heptose <=> ADP-L-glycero-beta-D-manno-heptose. Reaction R05176. No gene is listed for this step.

Purine degradation, xanthine => urea (module M00546, partly present)
(1) Xanthine <=> Urate. Reaction R02103 (JQN73_20415, JQN73_20410, xdhA, xdhB, JQN73_20405), as in step 7 of module M00958.
(2) Urate <=> 5-Hydroxyisourate. Urate + NADH + H+ + Oxygen <=> 5-Hydroxyisourate + NAD+ + H2O (R09514, EC 1.14.13.113). Catalysed by FAD-dependent urate hydroxylase: JQN73_18055.
(3) 5-Hydroxyisourate <=> 5-Hydroxy-2-oxo-4-ureido-2,5-dihydro-1H-imidazole-5-carboxylate. 5-Hydroxyisourate + H2O <=> 5-Hydroxy-2-oxo-4-ureido-2,5-dihydro-1H-imidazole-5-carboxylate (R06601, EC 3.5.2.17). Catalysed by 5-hydroxyisourate hydrolase: uraH (JQN73_14160).
(4) 5-Hydroxy-2-oxo-4-ureido-2,5-dihydro-1H-imidazole-5-carboxylate <=> (S)-Allantoin. Reaction R06604. No gene is listed for this step.
(5) (S)-Allantoin <=> Allantoate. (S)-Allantoin + H2O <=> Allantoate (R02425, EC 3.5.2.5). Catalysed by allantoinase: puuE (JQN73_14155).
(6) Allantoate <=> Urea. Reaction R02422. No gene is listed for this step.

Ketone body biosynthesis, acetyl-CoA => acetoacetate/3-hydroxybutyrate/acetone (module M00088, partly present)
(1) Acetyl-CoA <=> Acetoacetyl-CoA. Reaction R00238 (JQN73_03230, JQN73_09045, JQN73_12590, JQN73_12760, JQN73_12765, JQN73_16800, JQN73_21765, JQN73_06080), as in step 28 of module M00087.
(2) Acetoacetyl-CoA + Acetyl-CoA <=> (S)-3-Hydroxy-3-methylglutaryl-CoA. Reaction R01978. No gene is listed for this step.
(3) (S)-3-Hydroxy-3-methylglutaryl-CoA <=> Acetoacetate + Acetyl-CoA. Reaction R01360 (JQN73_09115, JQN73_15755, JQN73_18605), as in step 8 of module M00036.
(4) Acetoacetate <=> (R)-3-Hydroxybutanoate. (R)-3-Hydroxybutanoate + NAD+ <=> Acetoacetate + NADH + H+ (R01361, EC 1.1.1.30). Catalysed by 3-hydroxybutyrate dehydrogenase: JQN73_14710.
(5) From the product of step 3: Acetoacetate <=> Acetone. Acetoacetate <=> Acetone + CO2 (R01366, EC 4.1.1.4). Catalysed by acetoacetate decarboxylase: JQN73_14705.

Proline metabolism (module M00972, partly present)
(1) L-Ornithine <=> L-Glutamate 5-semialdehyde. L-Ornithine + 2-Oxoglutarate <=> L-Glutamate 5-semialdehyde + L-Glutamate (R00667, EC 2.6.1.13). Catalysed by ornithine--oxo-acid transaminase: rocD (JQN73_07765).
(2) L-Glutamate 5-semialdehyde <=> (S)-1-Pyrroline-5-carboxylate. L-Glutamate 5-semialdehyde <=> (S)-1-Pyrroline-5-carboxylate + H2O (R03314). Non-enzymatic.
(3) (S)-1-Pyrroline-5-carboxylate <=> L-Proline. L-Proline + NAD+ <=> (S)-1-Pyrroline-5-carboxylate + NADH + H+ (R01248, EC 1.5.1.2). Catalysed by pyrroline-5-carboxylate reductase: JQN73_12070. Alternatively: Reaction R01251 (JQN73_12070), as in step 4 of module M00015.
(4) L-Proline <=> (S)-1-Pyrroline-5-carboxylate. Reaction R01253 (putA), as in step 1 of module M00970.

Polyamine biosynthesis, arginine => agmatine => putrescine => spermidine (module M00133, partly present)
(1) L-Arginine <=> Agmatine. L-Arginine <=> Agmatine + CO2 (R00566, EC 4.1.1.19). Catalysed by arginine decarboxylase: JQN73_03800.
(2) Agmatine <=> Putrescine. Reaction R01157. No gene is listed for this step.
(3) New starting compound: S-Adenosyl-L-methionine <=> S-Adenosylmethioninamine. S-Adenosyl-L-methionine + H+ <=> S-Adenosylmethioninamine + CO2 (R00178, EC 4.1.1.50). Catalysed by S-adenosylmethionine decarboxylase: JQN73_07605.
(4) S-Adenosylmethioninamine + Putrescine <=> Spermidine. S-Adenosylmethioninamine + Putrescine <=> 5'-Methylthioadenosine + Spermidine (R01920, EC 2.5.1.16). Catalysed by spermidine synthase: JQN73_08430.

C1-unit interconversion, prokaryotes (module M00140, partly present)
(1) Tetrahydrofolate <=> 5,10-Methylenetetrahydrofolate. Reaction R00945 (JQN73_14420, JQN73_15165), as in step 4 of module M00975.
(2) 5,10-Methylenetetrahydrofolate <=> 5,10-Methenyltetrahydrofolate. 5,10-Methylenetetrahydrofolate + NADP+ <=> 5,10-Methenyltetrahydrofolate + NADPH (R01220, EC 1.5.1.5). Catalysed by methylenetetrahydrofolate dehydrogenase (NADP+) / methenyltetrahydrofolate cyclohydrolase: folD (JQN73_05025).
(3) 5,10-Methenyltetrahydrofolate <=> 10-Formyltetrahydrofolate. 5,10-Methenyltetrahydrofolate + H2O <=> 10-Formyltetrahydrofolate + H+ (R01655, EC 3.5.4.9). Catalysed by methylenetetrahydrofolate dehydrogenase (NADP+) / methenyltetrahydrofolate cyclohydrolase: folD.
(4) 10-Formyltetrahydrofolate <=> Tetrahydrofolate. Reaction R00943. No gene is listed for this step.

Assimilatory sulfate reduction, sulfate => H2S (module M00176, partly present)
(1) Sulfate <=> Adenylyl sulfate. ATP + Sulfate <=> Diphosphate + Adenylyl sulfate (R00529, EC 2.7.7.4). Catalysed by sulfate adenylyltransferase subunit 1: JQN73_13920; sulfate adenylyltransferase subunit 2: cysD (JQN73_13925).
(2) Adenylyl sulfate <=> 3'-Phosphoadenylyl sulfate. Reaction R00509. No gene is listed for this step.
(3) 3'-Phosphoadenylyl sulfate <=> Sulfite. Thioredoxin + 3'-Phosphoadenylyl sulfate <=> Thioredoxin disulfide + Sulfite + Adenosine 3',5'-bisphosphate (R02021, EC 1.8.4.8). Catalysed by phosphoadenosine phosphosulfate reductase: JQN73_13930.
(4) Sulfite <=> Hydrogen sulfide. Hydrogen sulfide + 3 NADP+ + 3 H2O <=> Sulfite + 3 NADPH + 3 H+ (R00858, EC 1.8.1.2). Catalysed by sulfite reductase (NADPH) flavoprotein alpha-component: JQN73_07935; sulfite reductase (NADPH) hemoprotein beta-component: JQN73_13940.

Isoleucine biosynthesis, pyruvate => 2-oxobutanoate (module M00535, partly present)
(1) Pyruvate <=> (R)-2-Methylmalate. Reaction R07399. No gene is listed for this step.
(2) (R)-2-Methylmalate <=> 2-Methylmaleate. (R)-2-Methylmalate <=> 2-Methylmaleate + H2O (R03896, EC 4.2.1.35). Catalysed by 3-isopropylmalate/(R)-2-methylmalate dehydratase large subunit: leuC, JQN73_06040; 3-isopropylmalate/(R)-2-methylmalate dehydratase small subunit: leuD.
(3) 2-Methylmaleate <=> D-erythro-3-Methylmalate. 2-Methylmaleate + H2O <=> D-erythro-3-Methylmalate (R03898, EC 4.2.1.35). Catalysed by 3-isopropylmalate/(R)-2-methylmalate dehydratase large subunit: leuC, JQN73_06040; 3-isopropylmalate/(R)-2-methylmalate dehydratase small subunit: leuD.
(4) D-erythro-3-Methylmalate <=> 2-Oxobutanoate. 2-Oxobutanoate + CO2 + NADH + H+ <=> D-erythro-3-Methylmalate + NAD+ (R00994, EC 1.1.1.85). Catalysed by 3-isopropylmalate dehydrogenase: leuB.

Und-P-alpha-L-Ara4N biosynthesis, UDP-Glc => UDP-L-Ara4FN => Und-P-alpha-L-Ara4N (module M00761, partly present)
(1) UDP-glucose <=> UDP-glucuronate. UDP-glucose + H2O + 2 NAD+ <=> UDP-glucuronate + 2 NADH + 2 H+ (R00286, EC 1.1.1.22). Catalysed by UDPglucose 6-dehydrogenase: JQN73_05455.
(2) UDP-glucuronate <=> UDP-L-Ara4O. Reaction R07658. No gene is listed for this step.
(3) UDP-L-Ara4O <=> UDP-L-Ara4N. Reaction R07659. No gene is listed for this step.
(4) UDP-L-Ara4N <=> UDP-L-Ara4FN. Reaction R07660. No gene is listed for this step.
(5) UDP-L-Ara4FN <=> Undecaprenyl phosphate alpha-L-Ara4FN. UDP-L-Ara4FN + di-trans,poly-cis-Undecaprenyl phosphate <=> Undecaprenyl phosphate alpha-L-Ara4FN + UDP (R07661, EC 2.4.2.53). Catalysed by undecaprenyl-phosphate 4-deoxy-4-formamido-L-arabinose transferase: JQN73_19260.
(6) Undecaprenyl phosphate alpha-L-Ara4FN <=> Undecaprenyl phosphate alpha-L-Ara4N. Undecaprenyl phosphate alpha-L-Ara4FN + H2O <=> Undecaprenyl phosphate alpha-L-Ara4N + Formate (R07662, EC 3.5.1.-). Catalysed by undecaprenyl phosphate-alpha-L-ara4FN deformylase: JQN73_19245.

Assimilatory nitrate reduction, nitrate => ammonia (module M00531, partly present)
(1) Nitrate <=> Nitrite. Nitrite + Acceptor + H2O <=> Nitrate + Reduced acceptor (R00798, EC 1.7.99.-). Catalysed by assimilatory nitrate reductase catalytic subunit: JQN73_06355.
(2) Nitrite <=> Ammonia. Ammonia + 3 NAD+ + 2 H2O <=> Nitrite + 3 NADH + 3 H+ (R00787, EC 1.7.1.15, 1.7.1.4). Catalysed by nitrite reductase (NADH) large subunit: nirB (JQN73_06370); nitrite reductase (NADH) small subunit: nirD (JQN73_06365); nitrite reductase [NAD(P)H] large subunit: JQN73_06360. Alternatively: Ammonia + 3 NADP+ + 2 H2O <=> Nitrite + 3 NADPH + 3 H+ (R00789, EC 1.7.1.4). Catalysed by nitrite reductase [NAD(P)H] large subunit: JQN73_06360.
